One subsystem of CHCC10675 (Chrats-Melkonian/mi_cheese), a genome-scale metabolic model of an organism or community that the file does not name: 4 reactions and 5 genes.
The model file names no subsystems; reactions are grouped by the subsystem or pathway that their identifiers have in BiGG, VMH, KEGG or MetaCyc, so a group may be only a fragment of its pathway.

1. FMN reductase  NADPH dependent
   FMN + H+ + NADPH => NADP+ + Flavin mononucleotide reduced  (cytosol)
   Genes: CHCC10675_ID_27_39

2. Menaquinol oxidase  71 protons
   2 H+ [cytosol] + 0.5 O2 [cytosol] + Menaquinol 7 [cytosol] => H2O [cytosol] + 2 H+ [extracellular space] + Menaquinone 7 [cytosol]
   Genes: CHCC10675_ID_31_18 and CHCC10675_ID_31_19

3. NADH dehydrogenase  Menaquinone 7  no proton
   H+ + NADH + Menaquinone 7 => NAD+ + Menaquinol 7  (cytosol)
   Genes: CHCC10675_ID_40_24

4. Nitrate reductase
   2 H+ [cytosol] + Nitrate [cytosol] + Menaquinol 7 [cytosol] => H2O [cytosol] + Nitrite [cytosol] + 2 H+ [extracellular space] + Menaquinone 7 [cytosol]
   Genes: CHCC10675_ID_38_17

Subsystem: Membrane bioenergetics